KBase model GCF_000063545.1: Transport
Organism: Orientia tsutsugamushi str. Boryong
10 reactions and 6 genes.
The model file names no subsystems; reactions are grouped by the subsystem or pathway that their identifiers have in BiGG, VMH, KEGG or MetaCyc, so a group may be only a fragment of its pathway.

- 0.5 O2 [cytosol] + 2.5 H+ [cytosol] + Ubiquinol-8 [cytosol] → H2O [cytosol] + 2.5 H+ [extracellular space] + Ubiquinone-8 [cytosol]. cytochrome oxidase bo3 (ubiquinol-8: 2.5 protons), encoded by OTBS_RS07795 or (OTBS_RS06505 and OTBS_RS06510).
- H2O [cytosol] + ATP [cytosol] + Mg [extracellular space] → ADP [cytosol] + Phosphate [cytosol] + H+ [cytosol] + Mg [cytosol]. Mg2+-importing ATPase (EC 3.6.3.2, 7.2.2.m), no gene assigned.
- 0.5 O2 [cytosol] + 6 H+ [cytosol] + 2 Cytochrome c2+ [cytosol] ⇌ H2O [cytosol] + 4 H+ [extracellular space] + 2 Cytochrome c3+ [cytosol]. cytochrome-c oxidase (H+/e- = 2) (EC 1.9.3.1), encoded by OTBS_RS06960 and OTBS_RS01300 and OTBS_RS08225.
- O2 [extracellular space] ⇌ O2 [cytosol]. O2 transport via diffusion, no gene assigned.
- CO2 [extracellular space] ⇌ CO2 [cytosol]. CO2 transporter via diffusion, no gene assigned.
- Co2+ [extracellular space] → Co2+ [cytosol]. cobalt transport in/out via permease (no H+), no gene assigned.
- Sulfate [extracellular space] + H+ [extracellular space] → Sulfate [cytosol] + H+ [cytosol]. sulfate transport in via proton symport (EC 2.A.53.-.-), no gene assigned.
- H2O [cytosol] + ATP [cytosol] + Cu2+ [extracellular space] → ADP [cytosol] + Phosphate [cytosol] + Cu2+ [cytosol] + H+ [cytosol]. Copper transport via ABC system, no gene assigned.
- Cl- [extracellular space] → Cl- [cytosol]. chlorideion transport out via diffusion, no gene assigned.
- NH3 [extracellular space] → NH3 [cytosol]. Ammonia transport via diffusion, no gene assigned.